A KEGG organism pathway
Organism: Nitrosopumilus cobalaminigenes (Prokaryotes > Archaea > Nitrososphaerota > Nitrosopumilus)
Projected from a reference pathway through KEGG orthologs, so not all of it need apply to this organism.

[Reaction sequence 1]
1. Sulfate => Adenylyl sulfate. ATP + Sulfate <=> Diphosphate + Adenylyl sulfate (R00529, EC 2.7.7.4). Catalysed by sulfate adenylyltransferase: sat (C5F47_00250).
2. Adenylyl sulfate => 3'-Phosphoadenylyl sulfate. ATP + Adenylyl sulfate <=> ADP + 3'-Phosphoadenylyl sulfate (R00509, EC 2.7.1.25). Catalysed by adenylylsulfate kinase: cysC (C5F47_00120).
3. 3'-Phosphoadenylyl sulfate => Sulfite. Thioredoxin + 3'-Phosphoadenylyl sulfate <=> Thioredoxin disulfide + Sulfite + Adenosine 3',5'-bisphosphate (R02021, EC 1.8.4.8). Catalysed by phosphoadenosine phosphosulfate reductase: C5F47_00245.
4. Sulfite => Hydrogen sulfide. Hydrogen sulfide + 6 Oxidized ferredoxin + 3 H2O <=> Sulfite + 6 Reduced ferredoxin + 6 H+ (R00859, EC 1.8.7.1). Catalysed by sulfite reductase (ferredoxin): C5F47_05690.

[Further reactions]
Hydrogen sulfide => L-Cysteine. O-Acetyl-L-serine + Hydrogen sulfide <=> L-Cysteine + Acetate (R00897, EC 2.5.1.47). Catalysed by cysteine synthase: C5F47_07955.

This pathway is Sulfur cycle - Nitrosopumilus cobalaminigenes.
KEGG pathway ncl01320
Class: Pathway map

[Modules complete in this genome]
Assimilatory sulfate reduction, sulfate => H2S (M00176)
